Valine, leucine and isoleucine degradation in Saccharomyces cerevisiae S288C
Subsystem of wMC1 (hongzhonglu/digital_cell_course), a genome-scale metabolic model of Saccharomyces cerevisiae S288C. It holds 57 reactions and 19 genes.
The model file names no subsystems; reactions are grouped by the subsystem or pathway that their identifiers have in BiGG, VMH, KEGG or MetaCyc, so a group may be only a fragment of its pathway.

- (2S)-2-isopropyl-3-oxosuccinate + H+ + 2.24739e-07 prot_P47176 → 4-methyl-2-oxopentanoate + CO2 in the cytoplasm. 2-oxo-4-methyl-3-carboxypentanoate decarboxylation (No1), encoded by BAT2 [YJR148W].
- 4-methyl-2-oxopentanoate + L-glutamate + 2.58398e-07 prot_P47176 → 2-oxoglutarate + L-leucine in the cytoplasm. leucine transaminase (reversible) (No1), encoded by BAT2 [YJR148W].
- 2-oxoglutarate + gamma-aminobutyrate + 1.80375e-05 prot_P17649 → L-glutamate + succinic semialdehyde in the cytoplasm. 4-aminobutyrate transaminase (No1), encoded by UGA1 [YGR019W].
- (S)-3-methyl-2-oxopentanoate + L-glutamate + 2.58398e-07 prot_P47176 → 2-oxoglutarate + L-isoleucine in the cytoplasm. isoleucine transaminase (reversible) (No1), encoded by BAT2 [YJR148W].
- 2-oxoglutarate + L-isoleucine + 2.58398e-07 prot_P47176 → (S)-3-methyl-2-oxopentanoate + L-glutamate in the cytoplasm. isoleucine transaminase (No1), encoded by BAT2 [YJR148W].
- 3-methyl-2-oxobutanoate + L-glutamate + 2.58398e-07 prot_P47176 → 2-oxoglutarate + L-valine in the cytoplasm. valine transaminase (reversible) (No1), encoded by BAT2 [YJR148W].
- 2-oxoglutarate + L-leucine + 3.09329e-07 prot_P47176 → 4-methyl-2-oxopentanoate + L-glutamate in the cytoplasm. leucine transaminase (No1), encoded by BAT2 [YJR148W].
- 2-oxoglutarate + L-valine + 2.24739e-07 prot_P47176 → 3-methyl-2-oxobutanoate + L-glutamate in the cytoplasm. valine transaminase (No1), encoded by BAT2 [YJR148W].
- (2S)-2-isopropyl-3-oxosuccinate [mitochondrion] + H+ [mitochondrion] + 2.24739e-07 prot_P38891 [cytoplasm] → 4-methyl-2-oxopentanoate [mitochondrion] + CO2 [mitochondrion]. 2-oxo-4-methyl-3-carboxypentanoate decarboxylation (No1), encoded by BAT1 [YHR208W].
- 4-methyl-2-oxopentanoate [mitochondrion] + L-glutamate [mitochondrion] + 2.58398e-07 prot_P38891 [cytoplasm] → 2-oxoglutarate [mitochondrion] + L-leucine [mitochondrion]. leucine transaminase (reversible) (No1), encoded by BAT1 [YHR208W].
- 2-oxoglutarate [mitochondrion] + L-isoleucine [mitochondrion] + 2.58398e-07 prot_P38891 [cytoplasm] → (S)-3-methyl-2-oxopentanoate [mitochondrion] + L-glutamate [mitochondrion]. isoleucine transaminase (No1), encoded by BAT1 [YHR208W].
- (S)-3-methyl-2-oxopentanoate [mitochondrion] + L-glutamate [mitochondrion] + 2.58398e-07 prot_P38891 [cytoplasm] → 2-oxoglutarate [mitochondrion] + L-isoleucine [mitochondrion]. isoleucine transaminase (reversible) (No1), encoded by BAT1 [YHR208W].
- 2-oxoglutarate [mitochondrion] + L-leucine [mitochondrion] + 3.09329e-07 prot_P38891 [cytoplasm] → 4-methyl-2-oxopentanoate [mitochondrion] + L-glutamate [mitochondrion]. leucine transaminase (No1), encoded by BAT1 [YHR208W].
- 3-methyl-2-oxobutanoate [mitochondrion] + L-glutamate [mitochondrion] + 2.58398e-07 prot_P38891 [cytoplasm] → 2-oxoglutarate [mitochondrion] + L-valine [mitochondrion]. valine transaminase, mitochondiral (reversible) (No1), encoded by BAT1 [YHR208W].
- 2-oxoglutarate [mitochondrion] + H+ [mitochondrion] + lipoamide [mitochondrion] + 9.99201e-06 prot_P09624 [cytoplasm] + 9.99201e-06 prot_P19262 [cytoplasm] + 9.99201e-06 prot_P20967 [cytoplasm] → CO2 [mitochondrion] + S(8)-succinyldihydrolipoamide [mitochondrion]. oxoglutarate dehydrogenase (lipoamide) (No1), encoded by KGD1 [YIL125W] and KGD2 [YDR148C] and LPD1 [YFL018C].
- CoA [mitochondrion] + S(8)-succinyldihydrolipoamide [mitochondrion] + 9.99201e-06 prot_P09624 [cytoplasm] + 9.99201e-06 prot_P19262 [cytoplasm] + 9.99201e-06 prot_P20967 [cytoplasm] → dihydrolipoamide [mitochondrion] + succinyl-CoA [mitochondrion]. oxoglutarate dehydrogenase (dihydrolipoamide S-succinyltransferase) (No1), encoded by KGD1 [YIL125W] and KGD2 [YDR148C] and LPD1 [YFL018C].
- dihydrolipoamide + NAD → pmet_r_0505 in the mitochondrion. glycine-cleavage complex (lipoamide) (arm), encoded by (GCV3 [YAL044C] and GCV1 [YDR019C] and LPD1 [YFL018C] and GCV2 [YMR189W]) or (KGD2 [YDR148C] and LPD1 [YFL018C] and KGD1 [YIL125W]).
- 2-oxoglutarate [mitochondrion] + L-valine [mitochondrion] + 2.24739e-07 prot_P38891 [cytoplasm] → 3-methyl-2-oxobutanoate [mitochondrion] + L-glutamate [mitochondrion]. valine transaminase, mitochondiral (No1), encoded by BAT1 [YHR208W].
- 3-oxooctadecanoyl-CoA [peroxisome] + CoA [peroxisome] + 1.87688e-05 prot_P27796 [cytoplasm] → acetyl-CoA [peroxisome] + palmitoyl-CoA [peroxisome]. acetyl-CoA C-acyltransferase (palmitoyl-CoA) (No1), encoded by POT1 [YIL160C].
- 3-oxohexacosanoyl-CoA [peroxisome] + CoA [peroxisome] + 1.87688e-05 prot_P27796 [cytoplasm] → acetyl-CoA [peroxisome] + tetracosanoyl-CoA [peroxisome]. acetyl-CoA C-acyltransferase (tetracosanoyl-CoA) (No1), encoded by POT1 [YIL160C].
- 3-oxopalmitoyl-CoA [peroxisome] + CoA [peroxisome] + 1.87688e-05 prot_P27796 [cytoplasm] → acetyl-CoA [peroxisome] + myristoyl-CoA [peroxisome]. acetyl-CoA C-acyltransferase (myristoyl-CoA) (No1), encoded by POT1 [YIL160C].
- 3-oxotetradecanoyl-CoA [peroxisome] + CoA [peroxisome] + 1.87688e-05 prot_P27796 [cytoplasm] → acetyl-CoA [peroxisome] + lauroyl-CoA [peroxisome]. acetyl-CoA C-acyltransferase (lauroyl-CoA) (No1), encoded by POT1 [YIL160C].
- 3-oxodecanoyl-CoA [peroxisome] + CoA [peroxisome] + 1.87688e-05 prot_P27796 [cytoplasm] → acetyl-CoA [peroxisome] + octanoyl-CoA [peroxisome]. acetyl-CoA C-acyltransferase (octanoyl-CoA) (No1), encoded by POT1 [YIL160C].
- 3-oxolauroyl-CoA [peroxisome] + CoA [peroxisome] + 1.87688e-05 prot_P27796 [cytoplasm] → acetyl-CoA [peroxisome] + decanoyl-CoA [peroxisome]. acetyl-CoA C-acyltransferase (decanoyl-CoA) (No1), encoded by POT1 [YIL160C].
- acetaldehyde + H2O + NADP(+) + 1.26263e-05 prot_P54115 → acetate + 2 H+ + NADPH in the cytoplasm. aldehyde dehydrogenase (acetaldehyde, NADP) (No1), encoded by ALD6 [YPL061W].
- acetaldehyde [mitochondrion] + H2O [mitochondrion] + NAD [mitochondrion] + 7.73754e-06 prot_P46367 [cytoplasm] → acetate [mitochondrion] + 2 H+ [mitochondrion] + NADH [mitochondrion]. aldehyde dehydrogenase (acetylaldehyde, NAD) (No1), encoded by ALD4 [YOR374W].
- acetaldehyde + H2O + NADP(+) → pmet_r_0175 in the mitochondrion. aldehyde dehydrogenase (acetylaldehyde, NADP) (arm), encoded by ALD5 [YER073W] or ALD4 [YOR374W].
- H2O [mitochondrion] + indol-3-ylacetaldehyde [mitochondrion] + NAD [mitochondrion] + 3.90851e-06 prot_P46367 [cytoplasm] → 2 H+ [mitochondrion] + indole-3-acetate [mitochondrion] + NADH [mitochondrion]. aldehyde dehydrogenase (indole-3-acetaldehyde, NAD) (No1), encoded by ALD4 [YOR374W].
- H2O + indol-3-ylacetaldehyde + NADP(+) + 1.26263e-05 prot_P54115 → 2 H+ + indole-3-acetate + NADPH in the cytoplasm. aldehyde dehydrogenase (indole-3-acetaldehyde, NADP) (No1), encoded by ALD6 [YPL061W].
- H2O + indol-3-ylacetaldehyde + NADP(+) → pmet_r_0178 in the mitochondrion. aldehyde dehydrogenase (indole-3-acetaldehyde, NADP) (arm), encoded by ALD5 [YER073W] or ALD4 [YOR374W].
- 4-aminobutanal [mitochondrion] + H2O [mitochondrion] + NAD [mitochondrion] + 3.90851e-06 prot_P46367 [cytoplasm] → gamma-aminobutyrate [mitochondrion] + 2 H+ [mitochondrion] + NADH [mitochondrion]. Aminobutyraldehyde dehydrogenase (No1), encoded by ALD4 [YOR374W].
- L-glycine [mitochondrion] + NAD [mitochondrion] + THF [mitochondrion] + 1.6898e-07 prot_P39726 [cytoplasm] + 1.6898e-07 prot_P48015 [cytoplasm] + 1.6898e-07 prot_P09624 [cytoplasm] + 1.6898e-07 prot_P49095 [cytoplasm] → 5,10-methylenetetrahydrofolate [mitochondrion] + ammonium [mitochondrion] + CO2 [mitochondrion] + NADH [mitochondrion]. glycine cleavage system (No1), encoded by GCV3 [YAL044C] and GCV1 [YDR019C] and LPD1 [YFL018C] and GCV2 [YMR189W].
- H+ [mitochondrion] + L-glycine [mitochondrion] + lipoamide [mitochondrion] + 4.28009e-07 prot_P39726 [cytoplasm] + 4.28009e-07 prot_P48015 [cytoplasm] + 4.28009e-07 prot_P09624 [cytoplasm] + 4.28009e-07 prot_P49095 [cytoplasm] → CO2 [mitochondrion] + S(8)-aminomethyldihydrolipoamide [mitochondrion]. glycine-cleavage complex (lipoamide) (No1), encoded by GCV3 [YAL044C] and GCV1 [YDR019C] and LPD1 [YFL018C] and GCV2 [YMR189W].
- S(8)-aminomethyldihydrolipoamide [mitochondrion] + THF [mitochondrion] + 1.6898e-07 prot_P39726 [cytoplasm] + 1.6898e-07 prot_P48015 [cytoplasm] + 1.6898e-07 prot_P09624 [cytoplasm] + 1.6898e-07 prot_P49095 [cytoplasm] → 5,10-methylenetetrahydrofolate [mitochondrion] + ammonium [mitochondrion] + dihydrolipoamide [mitochondrion]. glycine-cleavage system (lipoamide) (No1), encoded by GCV3 [YAL044C] and GCV1 [YDR019C] and LPD1 [YFL018C] and GCV2 [YMR189W].
- CoA [mitochondrion] + NAD [mitochondrion] + pyruvate [mitochondrion] + 3.97393e-06 prot_P09624 [cytoplasm] + 3.97393e-06 prot_P32473 [cytoplasm] + 3.97393e-06 prot_P16387 [cytoplasm] + 3.97393e-06 prot_P16451 [cytoplasm] + 3.97393e-06 prot_P12695 [cytoplasm] → acetyl-CoA [mitochondrion] + CO2 [mitochondrion] + NADH [mitochondrion]. pyruvate dehydrogenase (No1), encoded by PDB1 [YBR221C] and PDA1 [YER178W] and LPD1 [YFL018C] and PDX1 [YGR193C] and LAT1 [YNL071W].
- 2 acetyl-CoA [mitochondrion] + 3.08642e-07 prot_P41338 [cytoplasm] → acetoacetyl-CoA [mitochondrion] + CoA [mitochondrion]. acetyl-CoA C-acetyltransferase (No1), encoded by ERG10 [YPL028W].
- acetoacetyl-CoA [mitochondrion] + acetyl-CoA [mitochondrion] + H2O [mitochondrion] + 0.000669344 prot_P54839 [cytoplasm] → 3-hydroxy-3-methylglutaryl-CoA [mitochondrion] + CoA [mitochondrion] + H+ [mitochondrion]. hydroxymethylglutaryl CoA synthase (No1), encoded by ERG13 [YML126C].
- acetoacetyl-CoA [mitochondrion] + CoA [mitochondrion] + 5.55556e-11 prot_P41338 [cytoplasm] → 2 acetyl-CoA [mitochondrion]. acetyl-CoA C-acetyltransferase (reversible) (No1), encoded by ERG10 [YPL028W].
- 5,10-methenyl-THF [mitochondrion] + H2O [mitochondrion] + 1.6898e-07 prot_P39726 [cytoplasm] + 1.6898e-07 prot_P48015 [cytoplasm] + 1.6898e-07 prot_P09624 [cytoplasm] + 1.6898e-07 prot_P49095 [cytoplasm] → 5-formyltetrahydrofolic acid [mitochondrion] + H+ [mitochondrion]. tetrahydrofolate aminomethyltransferase (No1), encoded by GCV3 [YAL044C] and GCV1 [YDR019C] and LPD1 [YFL018C] and GCV2 [YMR189W].
- CoA [peroxisome] + acetoacetyl-CoA [peroxisome] + 1.87688e-05 prot_P27796 [cytoplasm] → 2 acetyl-CoA [peroxisome]. acetyl-CoA C-acyltransferase (acetyl-CoA) (No1), encoded by POT1 [YIL160C].
- CoA [peroxisome] + 3-oxohexanoyl-CoA [peroxisome] + 1.87688e-05 prot_P27796 [cytoplasm] → acetyl-CoA [peroxisome] + butanoyl-CoA [peroxisome]. acetyl-CoA C-acyltransferase (butanoyl-CoA) (No1), encoded by POT1 [YIL160C].
- CoA [peroxisome] + 3-oxooctanoyl-CoA [peroxisome] + 1.87688e-05 prot_P27796 [cytoplasm] → acetyl-CoA [peroxisome] + hexanoyl-CoA [peroxisome]. acetyl-CoA C-acyltransferase (hexanoyl-CoA) (No1), encoded by POT1 [YIL160C].
- CoA [peroxisome] + 3-oxoicosanoyl-CoA [peroxisome] + 1.87688e-05 prot_P27796 [cytoplasm] → acetyl-CoA [peroxisome] + stearoyl-CoA [peroxisome]. acetyl-CoA C-acyltransferase (stearoyl-CoA) (No1), encoded by POT1 [YIL160C].
- CoA [peroxisome] + 3-oxodocosanoyl-CoA [peroxisome] + 1.87688e-05 prot_P27796 [cytoplasm] → acetyl-CoA [peroxisome] + icosanoyl-CoA [peroxisome]. acetyl-CoA C-acyltransferase (icosanoyl-CoA) (No1), encoded by POT1 [YIL160C].
- CoA [peroxisome] + 3-oxotetracosanoyl-CoA [peroxisome] + 1.87688e-05 prot_P27796 [cytoplasm] → acetyl-CoA [peroxisome] + docosanoyl-CoA [peroxisome]. acetyl-CoA C-acyltransferase (docosanoyl-CoA) (No1), encoded by POT1 [YIL160C].
- CoA [peroxisome] + 3-oxo-cis-hexadec-9-enoyl-CoA [peroxisome] + 1.87688e-05 prot_P27796 [cytoplasm] → acetyl-CoA [peroxisome] + cis-tetradec-7-enoyl-CoA [peroxisome]. acetyl-CoA C-acyltransferase (cis-tetradec-7-enoyl-CoA) (No1), encoded by POT1 [YIL160C].
- CoA [peroxisome] + 3-oxo-cis-tetradec-7-enoyl-CoA [peroxisome] + 1.87688e-05 prot_P27796 [cytoplasm] → acetyl-CoA [peroxisome] + cis-dodec-5-enoyl-CoA [peroxisome]. acetyl-CoA C-acyltransferase (cis-dodec-5-enoyl-CoA) (No1), encoded by POT1 [YIL160C].
- CoA [peroxisome] + 3-oxo-cis-dodec-5-enoyl-CoA [peroxisome] + 1.87688e-05 prot_P27796 [cytoplasm] → acetyl-CoA [peroxisome] + cis-dec-3-enoyl-CoA [peroxisome]. acetyl-CoA C-acyltransferase (cis-dec-3-enoyl-CoA) (No1), encoded by POT1 [YIL160C].
- CoA [peroxisome] + 3-oxo-cis-octadec-9-enoyl-CoA [peroxisome] + 1.87688e-05 prot_P27796 [cytoplasm] → acetyl-CoA [peroxisome] + cis-hexadec-7-enoyl-CoA [peroxisome]. acetyl-CoA C-acyltransferase (cis-hexadec-7-enoyl-CoA) (No1), encoded by POT1 [YIL160C].
- CoA [peroxisome] + 3-oxo-cis-hexadec-7-enoyl-CoA [peroxisome] + 1.87688e-05 prot_P27796 [cytoplasm] → acetyl-CoA [peroxisome] + cis-tetradec-5-enoyl-CoA [peroxisome]. acetyl-CoA C-acyltransferase (cis-tetradec-5-enoyl-CoA) (No1), encoded by POT1 [YIL160C].
- CoA [peroxisome] + 3-oxo-cis-tetradec-5-enoyl-CoA [peroxisome] + 1.87688e-05 prot_P27796 [cytoplasm] → acetyl-CoA [peroxisome] + cis-dodec-3-enoyl-CoA [peroxisome]. acetyl-CoA C-acyltransferase (cis-dodec-3-enoyl-CoA) (No1), encoded by POT1 [YIL160C].
- 2 acetyl-CoA + 3.08642e-07 prot_P41338 → acetoacetyl-CoA + CoA in the cytoplasm. acetyl-CoA C-acetyltransferase (No1), encoded by ERG10 [YPL028W].
- acetoacetyl-CoA + acetyl-CoA + H2O + 0.000669344 prot_P54839 → 3-hydroxy-3-methylglutaryl-CoA + CoA + H+ in the cytoplasm. hydroxymethylglutaryl CoA synthase (No1), encoded by ERG13 [YML126C].
- acetoacetyl-CoA + CoA + 5.55556e-11 prot_P41338 → 2 acetyl-CoA in the cytoplasm. acetyl-CoA C-acetyltransferase (reversible) (No1), encoded by ERG10 [YPL028W].
- H+ [mitochondrion] + L-glycine [mitochondrion] + lipoylprotein [mitochondrion] + 1.6898e-07 prot_P39726 [cytoplasm] + 1.6898e-07 prot_P48015 [cytoplasm] + 1.6898e-07 prot_P09624 [cytoplasm] + 1.6898e-07 prot_P49095 [cytoplasm] → CO2 [mitochondrion] + S(8)-aminomethyldihydrolipoylprotein [mitochondrion]. glycine-cleavage complex (lipoylprotein) (No1), encoded by GCV3 [YAL044C] and GCV1 [YDR019C] and LPD1 [YFL018C] and GCV2 [YMR189W].
- S(8)-aminomethyldihydrolipoylprotein [mitochondrion] + THF [mitochondrion] + 1.6898e-07 prot_P39726 [cytoplasm] + 1.6898e-07 prot_P48015 [cytoplasm] + 1.6898e-07 prot_P09624 [cytoplasm] + 1.6898e-07 prot_P49095 [cytoplasm] → 5,10-methylenetetrahydrofolate [mitochondrion] + ammonium [mitochondrion] + dihydrolipoylprotein [mitochondrion]. glycine-cleavage complex (lipoylprotein) (No1), encoded by GCV3 [YAL044C] and GCV1 [YDR019C] and LPD1 [YFL018C] and GCV2 [YMR189W].
- dihydrolipoylprotein [mitochondrion] + NAD [mitochondrion] + 1.6898e-07 prot_P39726 [cytoplasm] + 1.6898e-07 prot_P48015 [cytoplasm] + 1.6898e-07 prot_P09624 [cytoplasm] + 1.6898e-07 prot_P49095 [cytoplasm] → H+ [mitochondrion] + lipoylprotein [mitochondrion] + NADH [mitochondrion]. glycine-cleavage complex (lipoylprotein) (No1), encoded by GCV3 [YAL044C] and GCV1 [YDR019C] and LPD1 [YFL018C] and GCV2 [YMR189W].

Genes: BAT2, BAT1, UGA1, POT1, ERG10, ALD6, ALD4, ALD5, GCV3, GCV1, LPD1, GCV2, KGD2, KGD1, ERG13, PDB1, PDA1, PDX1, LAT1